One subsystem of AGORA2 Escherichia coli KTE139, a genome-scale metabolic model of Escherichia coli KTE139, version 2.01: 18 reactions and 29 genes.

1. 5-Hydroxy-L-Tryptophan Decarboxy-Lyase, EC 4.1.1.28
   5-hydroxy-L-tryptophan + H+ → CO2 + Serotonin  (cytosol)
   Genes: WP_001005578.1 or WK3_RS02925

2. 5-Hydroxykynurenamine Decarboxy-Lyase, EC 4.1.1.28
   5-hydroxykynurenine + H+ → 5-Hydroxykynurenamine + CO2  (cytosol)
   Genes: WK3_RS02925 or WP_001005578.1

3. Acetyl Coenzyme A C-Acetyltransferase, EC 2.3.1.9
   2 Acetyl-CoA ⇌ Acetoacetyl-CoA + CoA  (cytosol)
   Genes: (WK3_RS11415 or WK3_RS03490 or WK3_RS10880 or WP_000438747.1 or WP_000531977.1) or (WK3_RS03490 or WK3_RS10880 or WK3_RS11415 or WP_000656017.1 or WP_000786535.1 or WK3_RS08735)

4. anthranilate synthase, EC 4.1.3.27
   chorismate + L-glutamine → anthranilate + L-glutamate + H+ + Pyruvate  (cytosol)
   Genes: 1169389.3.1391_2_5.peg or 1169389.3.1392_1.peg or 1169389.3.2044_1.peg

5. anthranilate phosphoribosyltransferase, EC 2.4.2.18
   anthranilate + 5-Phospho-alpha-D-ribose 1-diphosphate → Diphosphate + N-(5-Phospho-D-ribosyl)anthranilate  (cytosol)
   Genes: 1169389.3.1391_2_5.peg

6. phosphoribosylanthranilate isomerase, EC 5.3.1.24
   N-(5-Phospho-D-ribosyl)anthranilate ⇌ 1-(2-Carboxyphenylamino)-1-deoxy-D-ribulose 5-phosphate  (cytosol)
   Genes: 1169389.3.1390_9_6.peg

7. indole-3-glycerol-phosphate synthase, EC 4.1.1.48
   1-(2-Carboxyphenylamino)-1-deoxy-D-ribulose 5-phosphate + H+ → C-(3-Indolyl)-glycerol 3-phosphate + CO2 + H2O  (cytosol)
   Genes: 1169389.3.1390_9_6.peg

8. tryptophan synthase (indoleglycerol phosphate), EC 4.2.1.20
   C-(3-Indolyl)-glycerol 3-phosphate + L-serine → Glyceraldehyde 3-phosphate + H2O + L-tryptophan  (cytosol)
   Genes: 1169389.3.1388_10.peg or 1169389.3.1389_11.peg

9. (1S,2R)-1-C-(indol-3-yl)glycerol 3-phosphate, EC 4.2.1.20
   C-(3-Indolyl)-glycerol 3-phosphate ⇌ Glyceraldehyde 3-phosphate + Indole  (cytosol)
   Genes: (WK3_RS15905 and WK3_RS15900) or WK3_RS20405

10. tryptophan synthase (indole), EC 4.2.1.122, 4.2.1.20
   Indole + L-serine → H2O + L-tryptophan  (cytosol)
   Genes: (WK3_RS15905 and WK3_RS15900) or WK3_RS20405

11. L-Tryptophan Decarboxy-Lyase, EC 4.1.1.28
   H+ + L-tryptophan → CO2 + Tryptamine  (cytosol)
   Genes: WP_001005578.1 or WK3_RS02925

12. Tryptophan 2-monooxygenase, EC 1.13.12.3
   O2 + L-tryptophan → CO2 + H2O + Indole-3-acetamide  (cytosol)

13. Tryptophanase (L-tryptophan) irreversible
   H2O + L-tryptophan → Indole + Ammonium + Pyruvate  (cytosol)

14. anthranilate synthase 2, EC 4.1.3.27
   chorismate + Ammonium → anthranilate + H2O + H+ + Pyruvate  (cytosol)
   Genes: (WK3_RS15890 and WK3_RS15885) or (WK3_RS20575 or WP_001128256.1)

15. 5-(2-Formylethyl)-4,6-dihydroxypicolinate: NADP+ Oxidoreductase
   5-(beta-Formylethyl)-4,6-dihydroxypicolinate + H2O + NADP+ ⇌ 5-(beta-Carboxyethyl)-4,6-dihydroxypicolinate + 2 H+ + NADPH  (cytosol)
   Genes: WK3_RS05735 or WP_001289165.1 or WP_000799949.1

16. 5-(2-Formylethyl)-4,6-dihydroxypicolinate: NAD+ Oxidoreductase
   5-(beta-Formylethyl)-4,6-dihydroxypicolinate + H2O + NAD+ ⇌ 5-(beta-Carboxyethyl)-4,6-dihydroxypicolinate + 2 H+ + NADH  (cytosol)
   Genes: WK3_RS05735 or WP_001289165.1 or WP_000799949.1

17. Catalase, EC 1.11.1.6
   2 3-hydroxyanthranilate + 4 O2 → Cinnavalininate + 2 Hydrogen peroxide + 4 H+ + 2 superoxide  (cytosol)
   Genes: WK3_RS14025 or WK3_RS02990

18. Picolinic Acid Decarboxylase, EC 4.1.1.45
   cis,cis-2-amino-3-(3-oxoprop-1-enyl)but-2-enedioate + H+ → 2-aminomuconate 6-semialdehyde(1-) + CO2  (cytosol)
   Genes: WP_001265681.1

Subsystem: Tryptophan metabolism